Diaphorobacter-nitroreducens (paromita98/RECONSTRUCTION-OF-GENOME-SCALE-METABOLIC-MODEL): phenylacetate degradation I (aerobic)
Organism: Diaphorobacter nitroreducens
42 reactions and 7 genes.

- CoA + 3-Oxoadipyl-CoA → Acetyl-CoA + Succinyl-CoA in the cytosol. Succinyl-CoA:acetyl-CoA C-acyltransferase (EC 2.3.1.9, 2.3.1.16), encoded by NZ_CP016278_1_1199735_1200904 or NZ_CP016278_1_824498_825670.
- NAD + (S)-3-Hydroxybutyryl-CoA ⇌ H+ + NADH + Acetoacetyl-CoA in the cytosol. (S)-3-Hydroxybutanoyl-CoA:NAD+ oxidoreductase (EC 1.1.1.35), encoded by NZ_CP016278_1_3775333_3777411 or NZ_CP016278_1_683472_685577.
- 3-Hydroxypropanoyl-CoA ⇌ H2O + Acrylyl-CoA in the cytosol. 3-Hydroxypropionyl-CoA hydro-lyase (EC 4.2.1.17), encoded by NZ_CP016278_1_3775399_3777378 or NZ_CP016278_1_683529_685577.
- 3-Hydroxyisovaleryl-CoA ⇌ H2O + H+ + Dimethylacryloyl-CoA in the cytosol. 3-Hydroxyisopentyl-CoA hydro-lyase (EC 4.2.1.17), encoded by NZ_CP016278_1_3775399_3777378 or NZ_CP016278_1_683529_685577.
- (S)-3-Hydroxydodecanoyl-CoA ⇌ H2O + (2E)-Dodecenoyl-CoA in the cytosol. (S)-3-Hydroxydodecanoyl-CoA hydro-lyase (EC 4.2.1.17), encoded by NZ_CP016278_1_3775399_3777378 or NZ_CP016278_1_683529_685577.
- 2-methyl-3-hydroxy-butyryl-CoA ⇌ H2O + Tiglyl-CoA in the cytosol. (2S,3S)-3-Hydroxy-2-methylbutanoyl-CoA hydro-liase (EC 4.2.1.17), encoded by NZ_CP016278_1_3775399_3777378 or NZ_CP016278_1_683529_685577.
- H2O + H+ + Tiglyl-CoA ⇌ 3-Hydroxy-2-methyl-butyryl-CoA in the cytosol. Enoyl-CoA-hydratase-1 (EC 4.2.1.17), encoded by NZ_CP016278_1_3775399_3777378 or NZ_CP016278_1_683529_685577.
- H2O + Methacrylyl-CoA ⇌ (S)-3-Hydroxyisobutyryl-CoA in the cytosol. (S)-3-Hydroxyisobutyryl-CoA hydro-lyase (EC 4.2.1.17), encoded by NZ_CP016278_1_3775399_3777378 or NZ_CP016278_1_683529_685577.
- NAD + (S)-3-Hydroxyhexadecanoyl-CoA ⇌ H+ + NADH + 3-Oxopalmitoyl-CoA in the cytosol. (S)-3-Hydroxyhexadecanoyl-CoA:NAD+ oxidoreductase (EC 1.1.1.35), encoded by NZ_CP016278_1_3775333_3777411 or NZ_CP016278_1_683472_685577.
- (S)-3-Hydroxyhexadecanoyl-CoA ⇌ H2O + (2E)-Hexadecenoyl-CoA in the cytosol. (S)-3-Hydroxyhexadecanoyl-CoA hydro-lyase (EC 4.2.1.17), encoded by NZ_CP016278_1_3775399_3777378 or NZ_CP016278_1_683529_685577.
- NAD + (S)-3-Hydroxydodecanoyl-CoA ⇌ H+ + NADH + 3-Oxododecanoyl-CoA in the cytosol. (S)-3-Hydroxydodecanoyl-CoA:NAD+ oxidoreductase (EC 1.1.1.35), encoded by NZ_CP016278_1_3775333_3777411 or NZ_CP016278_1_683472_685577.
- NAD + (S)-Hydroxydecanoyl-CoA ⇌ H+ + NADH + 3-Oxodecanoyl-CoA in the cytosol. (S)-Hydroxydecanoyl-CoA:NAD+ oxidoreductase (EC 1.1.1.35), encoded by NZ_CP016278_1_3775333_3777411 or NZ_CP016278_1_683472_685577.
- (S)-Hydroxydecanoyl-CoA ⇌ H2O + (2E)-Decenoyl-CoA in the cytosol. (S)-Hydroxydecanoyl-CoA hydro-lyase (EC 4.2.1.17), encoded by NZ_CP016278_1_3775399_3777378 or NZ_CP016278_1_683529_685577.
- NAD + (S)-Hydroxyoctanoyl-CoA ⇌ H+ + NADH + 3-Oxooctanoyl-CoA in the cytosol. (S)-Hydroxyoctanoyl-CoA:NAD+ oxidoreductase (EC 1.1.1.35), encoded by NZ_CP016278_1_3775333_3777411 or NZ_CP016278_1_683472_685577.
- (S)-Hydroxyoctanoyl-CoA ⇌ H2O + (2E)-Octenoyl-CoA in the cytosol. (S)-Hydroxyoctanoyl-CoA hydro-lyase (EC 4.2.1.17), encoded by NZ_CP016278_1_3775399_3777378 or NZ_CP016278_1_683529_685577.
- NAD + (S)-Hydroxyhexanoyl-CoA ⇌ H+ + NADH + 3-Oxohexanoyl-CoA in the cytosol. (S)-Hydroxyhexanoyl-CoA:NAD+ oxidoreductase (EC 1.1.1.35), encoded by NZ_CP016278_1_3775333_3777411 or NZ_CP016278_1_683472_685577.
- (S)-Hydroxyhexanoyl-CoA ⇌ H2O + (2E)-Hexenoyl-CoA in the cytosol. (S)-Hydroxyhexanoyl-CoA hydro-lyase (EC 4.2.1.17), encoded by NZ_CP016278_1_3775399_3777378 or NZ_CP016278_1_683529_685577.
- NAD + 3alpha,7alpha,24-Trihydroxy-5beta-cholestanoyl-CoA ⇌ H+ + NADH + 3alpha,7alpha-Dihydroxy-5beta-24-oxocholestanoyl-CoA in the cytosol. 3alpha,7alpha,24-trihydroxy-5beta-cholestanoyl-CoA:NAD+ oxidoreductase (EC 1.1.1.35), encoded by NZ_CP016278_1_3775333_3777411 or NZ_CP016278_1_683472_685577.
- NAD + 3alpha,7alpha,12alpha,24-Tetrahydroxy-5beta-cholestanoyl-CoA ⇌ H+ + NADH + 3alpha,7alpha,12alpha-Trihydroxy-5beta-24-oxocholestanoyl-CoA in the cytosol. 3alpha,7alpha,12alpha,24-tetrahydroxy-5beta-cholestanoyl-CoA:NAD+ oxidoreductase (EC 1.1.1.35), encoded by NZ_CP016278_1_3775333_3777411 or NZ_CP016278_1_683472_685577.
- NAD + (24R,25R)-3alpha,7alpha,12alpha,24-Tetrahydroxy-5beta-cholestan-26- oyl-CoA ⇌ H+ + NADH + 3alpha,7alpha,12alpha-Trihydroxy-5beta-24-oxocholestanoyl-CoA in the cytosol. 3alpha,7alpha,12alpha,24-tetrahydroxy-5beta-cholestanoyl-CoA:NAD+ oxidoreductase (EC 1.1.1.35), encoded by NZ_CP016278_1_3775333_3777411 or NZ_CP016278_1_683472_685577.
- NAD + (Hydroxymethylphenyl)succinyl-CoA ⇌ H+ + NADH + Benzoylsuccinyl-CoA in the cytosol. (3S)-3-Hydroxyacyl-CoA:NAD+ oxidoreductase (EC 1.1.1.35), encoded by NZ_CP016278_1_3775333_3777411 or NZ_CP016278_1_683472_685577.
- H2O + cis-2-Methyl-5-isopropylhexa-2,5-dienoyl-CoA ⇌ 3-Hydroxy-2,6-dimethyl-5-methylene-heptanoyl-CoA in the cytosol. cis-2-Methyl-5-isopropylhexa-2,5-dienoyl-CoA hydro-lyase (EC 4.2.1.17), encoded by NZ_CP016278_1_3775399_3777378 or NZ_CP016278_1_683529_685577.
- H2O + trans-2-Methyl-5-isopropylhexa-2,5-dienoyl-CoA ⇌ 3-Hydroxy-2,6-dimethyl-5-methylene-heptanoyl-CoA in the cytosol. trans-2-Methyl-5-isopropylhexa-2,5-dienoyl-CoA hydro-lyase (EC 4.2.1.17), encoded by NZ_CP016278_1_3775399_3777378 or NZ_CP016278_1_683529_685577.
- H+ + NADH + 3-Oxoadipyl-CoA → NAD + (3S)-3-Hydroxyadipyl-CoA in the cytosol. (S)-3-hydroxyacyl-CoA:NAD+ oxidoreductase (EC 1.1.1.35), encoded by NZ_CP016278_1_3775333_3777411 or NZ_CP016278_1_683472_685577.
- H2O + 5-Carboxy-2-pentenoyl-CoA ⇌ H+ + (3S)-3-Hydroxyadipyl-CoA in the cytosol. (3S)-3-hydroxyacyl-CoA hydro-lyase (EC 4.2.1.17), encoded by NZ_CP016278_1_3775399_3777378 or NZ_CP016278_1_683529_685577.
- NAD + (S)-3-Hydroxyacyl-CoA ⇌ H+ + NADH + 3-Oxoacyl-CoA in the cytosol. (3S)-3-Hydroxyacyl-CoA:NAD+ oxidoreductase (EC 1.1.1.35), encoded by NZ_CP016278_1_3775333_3777411 or NZ_CP016278_1_683472_685577.
- (S)-3-Hydroxyacyl-CoA ⇌ H2O + trans-2-Enoyl-CoA in the cytosol. (3S)-3-Hydroxyacyl-CoA hydro-lyase (EC 4.2.1.17), encoded by NZ_CP016278_1_3775399_3777378 or NZ_CP016278_1_683529_685577.
- (R)-3-Hydroxyacyl-CoA ⇌ H2O + cis-2,3-Dehydroacyl-CoA in the cytosol. (3R)-3-Hydroxyacyl-CoA hydro-lyase (EC 4.2.1.17), encoded by NZ_CP016278_1_3775399_3777378 or NZ_CP016278_1_683529_685577.
- H+ + NADH + 3-Oxotetradecanoyl-CoA → NAD + (S)-3-Hydroxytetradecanoyl-CoA in the cytosol. (S)-3-Hydroxytetradecanoyl-CoA:NAD+ oxidoreductase (EC 1.1.1.35), encoded by NZ_CP016278_1_3775333_3777411 or NZ_CP016278_1_683472_685577.
- (S)-3-Hydroxytetradecanoyl-CoA ⇌ H2O + (2E)-Tetradecenoyl-CoA in the cytosol. (S)-3-Hydroxytetradecanoyl-CoA hydro-lyase (EC 4.2.1.17), encoded by NZ_CP016278_1_3775399_3777378 or NZ_CP016278_1_683529_685577.
- 3-Hydroxy-OPC8-CoA ⇌ H2O + trans-2-Enoyl-OPC8-CoA in the cytosol. rxn07679 (EC 4.2.1.17), encoded by NZ_CP016278_1_3775399_3777378 or NZ_CP016278_1_683529_685577.
- NAD + 3-Hydroxy-OPC8-CoA ⇌ H+ + NADH + 3-Oxo-OPC8-CoA in the cytosol. rxn07680 (EC 1.1.1.35), encoded by NZ_CP016278_1_3775333_3777411 or NZ_CP016278_1_683472_685577.
- 3-Hydroxy-OPC6-CoA ⇌ H2O + trans-2-Enoyl-OPC6-CoA in the cytosol. rxn07683 (EC 4.2.1.17), encoded by NZ_CP016278_1_3775399_3777378 or NZ_CP016278_1_683529_685577.
- NAD + 3-Hydroxy-OPC6-CoA ⇌ H+ + NADH + 3-Oxo-OPC6-CoA in the cytosol. rxn07684 (EC 1.1.1.35), encoded by NZ_CP016278_1_3775333_3777411 or NZ_CP016278_1_683472_685577.
- 3-Hydroxy-OPC4-CoA ⇌ H2O + trans-2-Enoyl-OPC4-CoA in the cytosol. rxn07687 (EC 4.2.1.17), encoded by NZ_CP016278_1_3775399_3777378 or NZ_CP016278_1_683529_685577.
- NAD + 3-Hydroxy-OPC4-CoA ⇌ H+ + NADH + 3-Oxo-OPC4-CoA in the cytosol. rxn07688 (EC 1.1.1.35), encoded by NZ_CP016278_1_3775333_3777411 or NZ_CP016278_1_683472_685577.
- H2O + (2E)-5-Methylhexa-2,4-dienoyl-CoA ⇌ 3-Hydroxy-5-methylhex-4-enoyl-CoA in the cytosol. 3-hydroxy-5-methylhex-4-enoyl-CoA hydro-lyase (EC 4.2.1.17), encoded by NZ_CP016278_1_3775399_3777378 or NZ_CP016278_1_683529_685577.
- NAD + 3-Hydroxy-5-methylhex-4-enoyl-CoA ⇌ H+ + NADH + 5-Methyl-3-oxo-4-hexenoyl-CoA in the cytosol. 3-hydroxy-5-methylhex-4-enoyl-CoA:NAD+ oxidoreductase (EC 1.1.1.35), encoded by NZ_CP016278_1_3775333_3777411 or NZ_CP016278_1_683472_685577.
- (S)-3-Hydroxyoctadecanoyl-CoA ⇌ H2O + (2E)-Octadecenoyl-CoA in the cytosol. 3-hydroxyacyl-CoA dehydratase (3-hydroxyoctadecanoyl-CoA) (EC 4.2.1.17), encoded by NZ_CP016278_1_3775399_3777378 or NZ_CP016278_1_683529_685577.
- NAD + (S)-3-Hydroxyoctadecanoyl-CoA → H+ + NADH + 3-Oxostearoyl-CoA in the cytosol. 3-hydroxyacyl-CoA dehydrogenase (3-oxooctadecanoyl-CoA) (EC 1.1.1.35), encoded by NZ_CP016278_1_3775333_3777411 or NZ_CP016278_1_683472_685577.
- H2O + H+ + Methacrylyl-CoA ⇌ 3-Hydroxyisobutyryl-CoA in the cytosol. Enoyl-CoA hydratase (EC 4.2.1.17), encoded by NZ_CP016278_1_3775399_3777378 or NZ_CP016278_1_683529_685577.
- NAD + (2R)-3-hydroxy-2-methylpropanoate ⇌ H+ + NADH + (2S)-2-methyl-3-oxopropanoate in the cytosol. 3-Hydroxy-2-methylpropanoate:NAD+ oxidoreductase (EC 1.1.1.35), encoded by NZ_CP016278_1_3775333_3777411 or NZ_CP016278_1_683472_685577 or NZ_CP016278_1_1116333_1117208.

Genes: NZ_CP016278_1_1199735_1200904, NZ_CP016278_1_824498_825670, NZ_CP016278_1_3775333_3777411, NZ_CP016278_1_683472_685577, NZ_CP016278_1_3775399_3777378, NZ_CP016278_1_683529_685577, NZ_CP016278_1_1116333_1117208